Metabolic pathways - Pseudomonas oryzihabitans USDA-ARS-USMARC-56511 (part 6 of 9)
KEGG pathway por01100
Organism: Pseudomonas oryzihabitans USDA-ARS-USMARC-56511 (Prokaryotes > Bacteria > other Gammaproteobacteria > Pseudomonas)
Genes are placed on KEGG's reference pathway by orthology. The organism may not use every step.

Fatty acid biosynthesis, initiation (module M00082, partly present)
3. From the substrate of step 1: Acetyl-CoA <=> Acetyl-[acyl-carrier protein]. Reaction R01624. No gene is listed for this step.
4. Acetyl-[acyl-carrier protein] + Malonyl-[acyl-carrier protein] <=> Acetoacetyl-[acp]. Reaction R04355 (APT59_15315, APT59_19060, APT59_15830, APT59_19075), as in step 1 of module M00083.

Thiamine salvage pathway, HMP/HET => TMP (module M00899, partly present)
1. 5-(2-Hydroxyethyl)-4-methylthiazole <=> 4-Methyl-5-(2-phosphooxyethyl)thiazole. Reaction R04448. No gene is listed for this step.
2. New starting compound: 4-Amino-5-hydroxymethyl-2-methylpyrimidine <=> 4-Amino-2-methyl-5-(phosphooxymethyl)pyrimidine. ATP + 4-Amino-5-hydroxymethyl-2-methylpyrimidine <=> ADP + 4-Amino-2-methyl-5-(phosphooxymethyl)pyrimidine (R03471, EC 2.7.1.49). Catalysed by hydroxymethylpyrimidine/phosphomethylpyrimidine kinase: APT59_05390.
3. 4-Amino-2-methyl-5-(phosphooxymethyl)pyrimidine <=> 4-Amino-5-hydroxymethyl-2-methylpyrimidine diphosphate. Reaction R04509 (APT59_05390), as in step 7 of module M00895.
4. 4-Amino-5-hydroxymethyl-2-methylpyrimidine diphosphate + 4-Methyl-5-(2-phosphooxyethyl)thiazole <=> Thiamin monophosphate. 4-Amino-5-hydroxymethyl-2-methylpyrimidine diphosphate + 4-Methyl-5-(2-phosphooxyethyl)thiazole <=> Diphosphate + Thiamin monophosphate (R03223, EC 2.5.1.3). Catalysed by thiamine-phosphate pyrophosphorylase: APT59_05385.

GABA biosynthesis, eukaryotes, putrescine => GABA (module M00135, partly present)
1. Putrescine <=> N-Acetylputrescine. Reaction R01156. No gene is listed for this step.
2. N-Acetylputrescine <=> N4-Acetylaminobutanal. N-Acetylputrescine + H2O + Oxygen <=> N4-Acetylaminobutanal + Ammonia + Hydrogen peroxide (R04025, EC 1.4.3.4). Catalysed by monoamine oxidase: APT59_03455.
3. N4-Acetylaminobutanal <=> 4-Acetamidobutanoate. N4-Acetylaminobutanal + NAD+ + H2O <=> 4-Acetamidobutanoate + NADH + H+ (R05050, EC 1.2.1.3). Catalysed by aldehyde dehydrogenase (NAD+): APT59_10535, APT59_19430.
4. 4-Acetamidobutanoate <=> 4-Aminobutanoate. Reaction R01987. No gene is listed for this step.

Galactose degradation, Leloir pathway, galactose => alpha-D-glucose-1P (module M00632, partly present)
1. D-Galactose <=> alpha-D-Galactose (R10619, EC 5.1.3.3). Catalysed by aldose 1-epimerase: APT59_15610.
2. alpha-D-Galactose <=> alpha-D-Galactose 1-phosphate. Reaction R01092. No gene is listed for this step.
3. alpha-D-Galactose 1-phosphate + UDP-glucose <=> UDP-alpha-D-galactose + D-Glucose 1-phosphate. Reaction R00955. No gene is listed for this step.
4. UDP-alpha-D-galactose <=> UDP-glucose. UDP-glucose <=> UDP-alpha-D-galactose (R00291, EC 5.1.3.2). Catalysed by UDP-glucose 4-epimerase: APT59_19920.

GDP-DDmanHep biosynthesis, sedoheptulose-7P => GDP-DDmanHep (module M01028, partly present)
1. Sedoheptulose 7-phosphate <=> D-glycero-alpha-D-manno-Heptose 7-phosphate (R09769, EC 5.3.1.28). Catalysed by D-sedoheptulose 7-phosphate isomerase: APT59_17285.
2. D-glycero-alpha-D-manno-Heptose 7-phosphate <=> D-glycero-alpha-D-manno-Heptose 1,7-bisphosphate. Reaction R09770. No gene is listed for this step.
3. D-glycero-alpha-D-manno-Heptose 1,7-bisphosphate <=> D-glycero-alpha-D-manno-Heptose 1-phosphate. D-glycero-alpha-D-manno-Heptose 1,7-bisphosphate + H2O <=> D-glycero-alpha-D-manno-Heptose 1-phosphate + Orthophosphate (R09771, EC 3.1.3.83). Catalysed by D-glycero-D-manno-heptose 1,7-bisphosphate phosphatase: APT59_00165.
4. D-glycero-alpha-D-manno-Heptose 1-phosphate <=> GDP-D-glycero-alpha-D-manno-heptose. Reaction R09772. No gene is listed for this step.

Lutein biosynthesis, plants, lycopene => lutein (module M01040, partly present)
1. Lycopene <=> delta-Carotene. Reaction R06963. No gene is listed for this step.
2. delta-Carotene <=> alpha-Carotene (R06962, EC 5.5.1.19). Catalysed by lycopene beta-cyclase: APT59_08120.
3. alpha-Carotene <=> Zeinoxanthin. alpha-Carotene + 2 Reduced ferredoxin + H+ + Oxygen <=> Zeinoxanthin + 2 Oxidized ferredoxin + H2O (R07530, EC 1.14.15.24). Catalysed by beta-carotene 3-hydroxylase: APT59_08100.
4. Zeinoxanthin <=> Lutein. Reaction R07531. No gene is listed for this step.

Further reactions
  3-Hydroxypropionyl-CoA <=> Propenoyl-CoA. 3-Hydroxypropionyl-CoA <=> Propenoyl-CoA + H2O (R03045, EC 4.2.1.17). Catalysed by enoyl-CoA hydratase: APT59_08980, APT59_12600; 3-hydroxyacyl-CoA dehydrogenase / enoyl-CoA hydratase / 3-hydroxybutyryl-CoA epimerase / enoyl-CoA isomerase: fadB.
  Propenoyl-CoA <=> Propanoyl-CoA. Propanoyl-CoA + NADP+ <=> Propenoyl-CoA + NADPH + H+ (R00919, EC 1.3.1.-). Catalysed by acrylyl-CoA reductase (NADPH): APT59_11330.
  2-Hydroxymuconate <=> gamma-Oxalocrotonate (R03966, EC 5.3.2.6). Catalysed by 4-oxalocrotonate tautomerase: APT59_09395, APT59_10130.
  2-Hydroxy-5-methyl-cis,cis-muconate <=> 2-Oxo-5-methyl-cis-muconate (R05389, EC 5.3.2.6). Catalysed by 4-oxalocrotonate tautomerase: APT59_09395, APT59_10130.
  3-Oxo-OPC8-CoA <=> OPC6-CoA. OPC6-CoA + Acetyl-CoA <=> CoA + 3-Oxo-OPC8-CoA (R07891, EC 2.3.1.16). Catalysed by acetyl-CoA acyltransferase: fadA.
  3-Oxo-OPC6-CoA <=> OPC4-CoA. OPC4-CoA + Acetyl-CoA <=> CoA + 3-Oxo-OPC6-CoA (R07895, EC 2.3.1.16). Catalysed by acetyl-CoA acyltransferase: fadA.
  3-Oxo-OPC4-CoA <=> (+)-7-Isojasmonic acid CoA. (+)-7-Isojasmonic acid CoA + Acetyl-CoA <=> CoA + 3-Oxo-OPC4-CoA (R07899, EC 2.3.1.16). Catalysed by acetyl-CoA acyltransferase: fadA.
  Acetoacetyl-CoA <=> (R)-3-Hydroxybutanoyl-CoA. (R)-3-Hydroxybutanoyl-CoA + NADP+ <=> Acetoacetyl-CoA + NADPH + H+ (R01977, EC 1.1.1.36). Catalysed by acetoacetyl-CoA reductase: APT59_09445.
  (R)-3-Hydroxybutanoyl-CoA <=> Crotonoyl-CoA. (R)-3-Hydroxybutanoyl-CoA <=> Crotonoyl-CoA + H2O (R03027, EC 4.2.1.55). Catalysed by 3-hydroxybutyryl-CoA dehydratase: APT59_08670.
  2-Oxoglutarate <=> L-Glutamate. L-Glutamate + NADP+ + H2O <=> 2-Oxoglutarate + Ammonia + NADPH + H+ (R00248, EC 1.4.1.13). Catalysed by glutamate synthase (NADPH) large chain: gltB (APT59_03160); glutamate synthase (NADPH) small chain: APT59_03165.
  D-Erythrose 4-phosphate + Glycerone phosphate <=> Sedoheptulose 1,7-bisphosphate. Sedoheptulose 1,7-bisphosphate <=> Glycerone phosphate + D-Erythrose 4-phosphate (R01829, EC 4.1.2.13). Catalysed by fructose-bisphosphate aldolase, class II: APT59_20330.
  trans-Anhydromevalonate 5-phosphate <=> Isopentenyl phosphate. trans-Anhydromevalonate 5-phosphate <=> Isopentenyl phosphate + CO2 (R12895, EC 4.1.1.126). Catalysed by flavin prenyltransferase: APT59_19750.
  Phosphoenolpyruvate <=> Pyruvate. ATP + Pyruvate <=> ADP + Phosphoenolpyruvate (R00200, EC 2.7.1.40). Catalysed by pyruvate kinase: APT59_08415, APT59_17135.
  5-Aminopentanoate <=> 5-Oxopentanoate. 5-Aminopentanoate + 2-Oxoglutarate <=> 5-Oxopentanoate + L-Glutamate (R02274, EC 2.6.1.48). Catalysed by 5-aminovalerate/4-aminobutyrate aminotransferase: APT59_18145.
  5-Oxopentanoate <=> Glutarate. 5-Oxopentanoate + NAD+ + H2O <=> Glutarate + NADH + H+ (R02401, EC 1.2.1.20). Catalysed by succinate-semialdehyde dehydrogenase / glutarate-semialdehyde dehydrogenase: gabD (APT59_10615), gabD (APT59_11900), gabD (APT59_18150).
  Chorismate <=> Isochorismate (R01717, EC 5.4.4.2). Catalysed by isochorismate synthase: APT59_14265.
  1,4-Dihydroxy-2-naphthoyl-CoA <=> 1,4-Dihydroxy-2-naphthoate. 1,4-Dihydroxy-2-naphthoyl-CoA + H2O <=> 1,4-Dihydroxy-2-naphthoate + CoA (R07262, EC 3.1.2.28). Catalysed by 1,4-dihydroxy-2-naphthoyl-CoA hydrolase: APT59_15290.
  Hydroxypyruvate <=> D-Glycerate. D-Glycerate + NAD+ <=> Hydroxypyruvate + NADH + H+ (R01388, EC 1.1.1.29, 1.1.1.81). Catalysed by glycerate dehydrogenase: APT59_03530; glyoxylate/hydroxypyruvate/2-ketogluconate reductase: APT59_03840; glyoxylate/hydroxypyruvate reductase: APT59_10590.
  D-Glycerate <=> 2-Phospho-D-glycerate. D-Glycerate + ATP <=> 2-Phospho-D-glycerate + ADP (R08572, EC 2.7.1.165). Catalysed by glycerate 2-kinase: APT59_10520.
  2-Phosphoglycolate <=> Glycolate. 2-Phosphoglycolate + H2O <=> Glycolate + Orthophosphate (R01334, EC 3.1.3.18). Catalysed by phosphoglycolate phosphatase: APT59_00350, APT59_01970, APT59_15870, APT59_21415.
  Glycolate + Oxygen <=> Glyoxylate + Hydrogen peroxide (R00475, EC 1.1.3.15). Catalysed by glycolate dehydrogenase FAD-linked subunit: APT59_21240; glycolate dehydrogenase FAD-binding subunit: glcE (APT59_21235); glycolate dehydrogenase iron-sulfur subunit: glcF (APT59_21230).
  Glyoxylate + L-Glutamate <=> 2-Oxoglutarate + Glycine. Glycine + 2-Oxoglutarate <=> Glyoxylate + L-Glutamate (R00372, EC 2.6.1.-). Catalysed by 2-aminoadipate transaminase: APT59_11545.
  Glyoxylate <=> Glycine. L-Alanine + Glyoxylate <=> Pyruvate + Glycine (R00369, EC 2.6.1.-). Catalysed by 2-aminoadipate transaminase: APT59_11545.
  Hydroxypyruvate <=> D-Glycerate. D-Glycerate + NADP+ <=> Hydroxypyruvate + NADPH + H+ (R01392, EC 1.1.1.79, 1.1.1.81). Catalysed by glyoxylate/hydroxypyruvate/2-ketogluconate reductase: APT59_03840; glyoxylate/hydroxypyruvate reductase: APT59_10590.
  Uridine <=> alpha-D-Ribose 1-phosphate. Uridine + Orthophosphate <=> Uracil + alpha-D-Ribose 1-phosphate (R01876, EC 2.4.2.2). Catalysed by purine/pyrimidine-nucleoside phosphorylase: APT59_09555.
  Demethylmenaquinol <=> Menaquinol. Demethylmenaquinol + S-Adenosyl-L-methionine <=> Menaquinol + S-Adenosyl-L-homocysteine (R09736, EC 2.1.1.163). Catalysed by demethylmenaquinone methyltransferase / 2-methoxy-6-polyprenyl-1,4-benzoquinol methylase: ubiE.
  D-Xylulose <=> D-Xylulose 5-phosphate. ATP + D-Xylulose <=> ADP + D-Xylulose 5-phosphate (R01639, EC 2.7.1.17). Catalysed by xylulokinase: APT59_06830.
  Coproporphyrin III <=> Fe-coproporphyrin III. Fe-coproporphyrin III + 2 H+ <=> Coproporphyrin III + Fe2+ (R11329, EC 4.99.1.9). Catalysed by protoporphyrin/coproporphyrin ferrochelatase: APT59_02850.
  L-Galactose <=> L-Galactono-1,4-lactone. L-Galactose + NAD+ <=> L-Galactono-1,4-lactone + NADH + H+ (R07675, EC 1.1.1.122). Catalysed by D-threo-aldose 1-dehydrogenase: APT59_04940, APT59_12960.
  Oxaloacetate <=> L-Aspartate. L-Aspartate + 2-Oxoglutarate <=> Oxaloacetate + L-Glutamate (R00355, EC 2.6.1.1). Catalysed by aspartate aminotransferase: APT59_05455.
  Pyruvate <=> L-Alanine. L-Alanine + 2-Oxoglutarate <=> Pyruvate + L-Glutamate (R00258, EC 2.6.1.2). Catalysed by alanine-synthesizing transaminase: APT59_09135.
  Anthraniloyl-CoA <=> 2-Methylquinolin-4-ol. Anthraniloyl-CoA + 2 Malonyl-CoA <=> 2-Methylquinolin-4-ol + 3 CO2 + 3 CoA (R12049, EC 2.3.1.-). Catalysed by acyl carrier protein: APT59_15835, APT59_19000, APT59_19005.
  Indoleglycerol phosphate <=> Indole. Indoleglycerol phosphate <=> Indole + D-Glyceraldehyde 3-phosphate (R02340, EC 4.2.1.20). Catalysed by tryptophan synthase alpha chain: trpA; tryptophan synthase beta chain: APT59_00335.
  Acetate <=> Acetyl-CoA. ATP + Acetate + CoA <=> AMP + Diphosphate + Acetyl-CoA (R00235, EC 6.2.1.1). Catalysed by acetyl-CoA synthetase: APT59_02040, APT59_05685, APT59_09065.
  L-Gulonate <=> L-Gulono-1,4-lactone. L-Gulono-1,4-lactone + H2O <=> L-Gulonate (R02933, EC 3.1.1.17). Catalysed by gluconolactonase: APT59_01065, APT59_05610, APT59_07775, APT59_12360, APT59_14450.
  5,10-Methylenetetrahydrofolate <=> 5-Methyltetrahydrofolate. 5-Methyltetrahydrofolate + NAD+ <=> 5,10-Methylenetetrahydrofolate + NADH + H+ (R07168, EC 1.5.1.54). Catalysed by methylenetetrahydrofolate reductase (NADH): APT59_02885.
  L-4-Hydroxyphenylglycine + L-Arginine + L-Serine <=> Nocardicin G. 5 ATP + 3 L-4-Hydroxyphenylglycine + L-Arginine + L-Serine + H2O <=> 5 AMP + 5 Diphosphate + Nocardicin G + L-4-Hydroxyphenylglycyl-L-arginine (R10880). Catalysed by MbtH protein: APT59_13220, APT59_14300.
  Thiamin monophosphate <=> Thiamine. Thiamin monophosphate + H2O <=> Thiamine + Orthophosphate (R02135, EC 3.1.3.100). Catalysed by ribosome biogenesis GTPase / thiamine phosphate phosphatase: APT59_19660.
  2-trans,6-trans-Farnesal <=> Farnesoic acid. 2-trans,6-trans-Farnesal + NAD+ + H2O <=> Farnesoic acid + NADH + H+ (R08146, EC 1.2.1.3). Catalysed by aldehyde dehydrogenase (NAD+): APT59_10535, APT59_19430.
  3-Ureidopropionate <=> beta-Alanine. 3-Ureidopropionate + H2O <=> beta-Alanine + CO2 + Ammonia (R00905, EC 3.5.1.6). Catalysed by beta-ureidopropionase / N-carbamoyl-L-amino-acid hydrolase: APT59_15430.
  (R)-3-Ureidoisobutyrate <=> (R)-3-Amino-2-methylpropanoate. (R)-3-Ureidoisobutyrate + H2O <=> (R)-3-Amino-2-methylpropanoate + CO2 + Ammonia (R04666, EC 3.5.1.6). Catalysed by beta-ureidopropionase / N-carbamoyl-L-amino-acid hydrolase: APT59_15430.
  Nicotinate <=> 6-Hydroxynicotinate. Nicotinate + H2O + 2 Ferricytochrome <=> 6-Hydroxynicotinate + 2 Ferrocytochrome + 2 H+ (R09473, EC 1.17.2.1). Catalysed by nicotinate dehydrogenase subunit A: APT59_07070; nicotinate dehydrogenase subunit B: APT59_07075.
  L-Threonine <=> 2-Oxobutanoate. L-Threonine <=> 2-Oxobutanoate + Ammonia (R00996, EC 4.3.1.19). Catalysed by threonine dehydratase: APT59_19095, APT59_19805.
  7,8-Dihydroneopterin 3'-triphosphate <=> 6-Pyruvoyltetrahydropterin. 7,8-Dihydroneopterin 3'-triphosphate <=> 6-Pyruvoyltetrahydropterin + Triphosphate (R04286, EC 4.2.3.12). Catalysed by 6-pyruvoyltetrahydropterin/6-carboxytetrahydropterin synthase: APT59_13445.
  Ammonia <=> L-Glutamine. ATP + L-Glutamate + Ammonia <=> ADP + Orthophosphate + L-Glutamine (R00253, EC 6.3.1.2). Catalysed by glutamine synthetase: APT59_10740, APT59_12900, APT59_18075, APT59_18085, glnA (APT59_20460).
  L-Aspartate 4-semialdehyde <=> L-2,4-Diaminobutanoate. L-Glutamate + L-Aspartate 4-semialdehyde <=> 2-Oxoglutarate + L-2,4-Diaminobutanoate (R06977, EC 2.6.1.76). Catalysed by diaminobutyrate-2-oxoglutarate transaminase: APT59_13240.
  3-Oxopropanoate <=> Acetyl-CoA. 3-Oxopropanoate + CoA + NAD+ <=> Acetyl-CoA + CO2 + NADH + H+ (R00705, EC 1.2.1.18, 1.2.1.27). Catalysed by malonate-semialdehyde dehydrogenase (acetylating) / methylmalonate-semialdehyde dehydrogenase: APT59_09060, APT59_14910.
  3-Oxopropanoate <=> Acetyl-CoA. 3-Oxopropanoate + CoA + NADP+ <=> Acetyl-CoA + CO2 + NADPH + H+ (R00706, EC 1.2.1.18). Catalysed by malonate-semialdehyde dehydrogenase (acetylating) / methylmalonate-semialdehyde dehydrogenase: APT59_09060, APT59_14910.
  Acetoacetate <=> (R)-3-Hydroxybutanoate. (R)-3-Hydroxybutanoate + NAD+ <=> Acetoacetate + NADH + H+ (R01361, EC 1.1.1.30). Catalysed by 3-hydroxybutyrate dehydrogenase: APT59_07940.
  3-Aminopropanal <=> beta-Alanine. 3-Aminopropanal + NAD+ + H2O <=> beta-Alanine + NADH + H+ (R00904, EC 1.2.1.3). Catalysed by aldehyde dehydrogenase (NAD+): APT59_10535, APT59_19430.
  8-Amino-7-(carboxyamino)nonanoate <=> Dethiobiotin. 8-Amino-7-(carboxyamino)nonanoate + ATP <=> Dethiobiotin + ADP + Orthophosphate (R12934, EC 6.3.3.3). Catalysed by dethiobiotin synthetase: APT59_01295.
  CDP-4-dehydro-6-deoxy-D-glucose <=> CDP-4-dehydro-3,6-dideoxy-D-glucose. CDP-4-dehydro-3,6-dideoxy-D-glucose + NAD+ + H2O <=> CDP-4-dehydro-6-deoxy-D-glucose + NADH + H+ (R03391, EC 1.17.1.1). Catalysed by CDP-4-dehydro-6-deoxyglucose reductase, E3: APT59_20625.
  CDP-4-dehydro-6-deoxy-D-glucose <=> CDP-4-dehydro-3,6-dideoxy-D-glucose. CDP-4-dehydro-3,6-dideoxy-D-glucose + NADP+ + H2O <=> CDP-4-dehydro-6-deoxy-D-glucose + NADPH + H+ (R03392, EC 1.17.1.1). Catalysed by CDP-4-dehydro-6-deoxyglucose reductase, E3: APT59_20625.
  L-Histidine <=> Hercynine. L-Histidine + 3 S-Adenosyl-L-methionine + H+ <=> Hercynine + 3 S-Adenosyl-L-homocysteine (R01169, EC 2.1.1.44). Catalysed by L-histidine Nalpha-methyltransferase: APT59_13655.
  S-Adenosyl-L-homocysteine <=> L-Homocysteine. S-Adenosyl-L-homocysteine + H2O <=> Adenosine + L-Homocysteine (R00192, EC 3.13.2.1). Catalysed by adenosylhomocysteinase: APT59_02890.
  1D-myo-Inositol 3-phosphate <=> myo-Inositol. 1D-myo-Inositol 3-phosphate + H2O <=> myo-Inositol + Orthophosphate (R01187, EC 3.1.3.25). Catalysed by myo-inositol-1(or 4)-monophosphatase: APT59_06875, APT59_16445.
  L-Arginine <=> Agmatine. L-Arginine <=> Agmatine + CO2 (R00566, EC 4.1.1.19). Catalysed by arginine decarboxylase: APT59_02975.
  (S)-Malate <=> Pyruvate + CO2. (S)-Malate + NADP+ <=> Pyruvate + CO2 + NADPH + H+ (R00216, EC 1.1.1.40). Catalysed by malate dehydrogenase (oxaloacetate-decarboxylating)(NADP+): APT59_03110.
  2-Oxo-2,3-dihydrofuran-5-acetate <=> 3-Oxoadipate. 2-Oxo-2,3-dihydrofuran-5-acetate + H2O <=> 3-Oxoadipate (R02991, EC 3.1.1.24). Catalysed by 3-oxoadipate enol-lactonase: APT59_19250.
  sn-Glycerol 3-phosphate <=> 1-Acyl-sn-glycerol 3-phosphate. sn-Glycerol 3-phosphate + Acyl-CoA <=> 1-Acyl-sn-glycerol 3-phosphate + CoA (R00851, EC 2.3.1.15). Catalysed by glycerol-3-phosphate O-acyltransferase: APT59_04990.
  1-Acyl-sn-glycerol 3-phosphate <=> Phosphatidate. Phosphatidate + CoA <=> 1-Acyl-sn-glycerol 3-phosphate + Acyl-CoA (R02241, EC 2.3.1.51). Catalysed by 1-acyl-sn-glycerol-3-phosphate acyltransferase: APT59_00160.
  (S)-1-Pyrroline-5-carboxylate <=> L-Proline. L-Proline + NAD+ <=> (S)-1-Pyrroline-5-carboxylate + NADH + H+ (R01248, EC 1.5.1.2). Catalysed by pyrroline-5-carboxylate reductase: APT59_03325.
  N6-Hydroxy-L-lysine <=> N6-Acetyl-N6-hydroxy-L-lysine. Acetyl-CoA + N6-Hydroxy-L-lysine <=> CoA + N6-Acetyl-N6-hydroxy-L-lysine (R03168, EC 2.3.1.102). Catalysed by acetyl CoA:N6-hydroxylysine acetyl transferase: APT59_13210.
  3-(Methylthio)propanoyl-CoA <=> 3-(Methylthio)acryloyl-CoA. 3-(Methylthio)propanoyl-CoA + Acceptor <=> 3-(Methylthio)acryloyl-CoA + Reduced acceptor (R11130, EC 1.3.99.41). Catalysed by 3-(methylsulfanyl)propanoyl-CoA dehydrogenase: APT59_01800, APT59_01805.
  Canthaxanthin <=> Phoenicoxanthin. Canthaxanthin + 2 Reduced ferredoxin + H+ + Oxygen <=> Phoenicoxanthin + 2 Oxidized ferredoxin + H2O (R07568, EC 1.14.15.24). Catalysed by beta-carotene 3-hydroxylase: APT59_08100.
  Phoenicoxanthin <=> Astaxanthin. Phoenicoxanthin + 2 Reduced ferredoxin + H+ + Oxygen <=> Astaxanthin + 2 Oxidized ferredoxin + H2O (R07572, EC 1.14.15.24). Catalysed by beta-carotene 3-hydroxylase: APT59_08100.
  Prephenate <=> 3-(4-Hydroxyphenyl)pyruvate. Prephenate + NAD+ <=> 3-(4-Hydroxyphenyl)pyruvate + CO2 + NADH + H+ (R01728, EC 1.3.1.12). Catalysed by cyclohexadieny/prephenate dehydrogenase: APT59_14840.
  4-Aminobutanoate <=> Succinate semialdehyde. 4-Aminobutanoate + 2-Oxoglutarate <=> Succinate semialdehyde + L-Glutamate (R01648, EC 2.6.1.19). Catalysed by 5-aminovalerate/4-aminobutyrate aminotransferase: APT59_18145.
  Succinate semialdehyde <=> Succinate. Succinate semialdehyde + NAD+ + H2O <=> Succinate + NADH + H+ (R00713, EC 1.2.1.16). Catalysed by succinate-semialdehyde dehydrogenase / glutarate-semialdehyde dehydrogenase: gabD.
  Succinate semialdehyde <=> Succinate. Succinate semialdehyde + NADP+ + H2O <=> Succinate + NADPH + H+ (R00714, EC 1.2.1.16, 1.2.1.79). Catalysed by succinate-semialdehyde dehydrogenase / glutarate-semialdehyde dehydrogenase: gabD.
  L-Ornithine <=> D-Ornithine (R00672, EC 5.1.1.10). Catalysed by amino-acid racemase: APT59_05640.
  L-Arogenate <=> L-Phenylalanine. L-Arogenate <=> L-Phenylalanine + H2O + CO2 (R00691, EC 4.2.1.51). Catalysed by chorismate mutase / prephenate dehydratase: APT59_15215.
  L-Ornithine <=> Putrescine. L-Ornithine <=> Putrescine + CO2 (R00670, EC 4.1.1.17). Catalysed by ornithine decarboxylase: APT59_05410.
  Nitrite <=> Ammonia. Ammonia + 3 NAD+ + 2 H2O <=> Nitrite + 3 NADH + 3 H+ (R00787, EC 1.7.1.15). Catalysed by nitrite reductase (NADH) large subunit: APT59_05780; nitrite reductase (NADH) small subunit: APT59_05785.
  Hexadecanoic acid <=> Palmitoyl-CoA. ATP + Hexadecanoic acid + CoA <=> AMP + Palmitoyl-CoA + Diphosphate (R01280, EC 6.2.1.3). Catalysed by long-chain-fatty-acid---CoA ligase: APT59_08675.
  Ubiquinone + NADH + H+ => Ubiquinol + NAD+. Ubiquinone + NADH + H+ + 4 H+ <=> Ubiquinol + NAD+ + 4 H+ (R11945, EC 7.1.1.2). Catalysed by NADH-quinone oxidoreductase subunit A: APT59_13500; NADH-quinone oxidoreductase subunit B: APT59_13505; NADH-quinone oxidoreductase subunit E: APT59_13515; NADH-quinone oxidoreductase subunit F: APT59_13520; NADH-quinone oxidoreductase subunit G: APT59_13525; NADH-quinone oxidoreductase subunit H: APT59_13530; NADH-quinone oxidoreductase subunit I: APT59_13535; NADH-quinone oxidoreductase subunit J: APT59_13540; NADH-quinone oxidoreductase subunit K: APT59_13545; NADH-quinone oxidoreductase subunit L: APT59_13550; NADH-quinone oxidoreductase subunit M: APT59_13555; NADH-quinone oxidoreductase subunit N: APT59_13560; NADH-quinone oxidoreductase subunit C/D: APT59_13510.
  D-Ribose 5-phosphate <=> 5-Phospho-alpha-D-ribose 1-diphosphate. ATP + D-Ribose 5-phosphate <=> AMP + 5-Phospho-alpha-D-ribose 1-diphosphate (R01049, EC 2.7.6.1). Catalysed by ribose-phosphate pyrophosphokinase: APT59_02770.
  2-Oxoadipate <=> Glutaryl-CoA. 2-Oxoadipate + CoA + NAD+ <=> Glutaryl-CoA + CO2 + NADH + H+ (R01933, EC 1.2.1.-). Catalysed by dihydrolipoyl dehydrogenase: APT59_06990, APT59_08995, APT59_18460; 2-oxoglutarate dehydrogenase E2 component (dihydrolipoamide succinyltransferase): APT59_06985, APT59_10500.
  3-Dehydroshikimate <=> 3,4-Dihydroxybenzoate. 3-Dehydroshikimate <=> 3,4-Dihydroxybenzoate + H2O (R01627, EC 4.2.1.118). Catalysed by 3-dehydroshikimate dehydratase: APT59_18705.
  Malonyl-[acyl-carrier protein] + Hexadecanoyl-[acp] <=> 3-Oxostearoyl-[acp]. Hexadecanoyl-[acp] + Malonyl-[acyl-carrier protein] <=> 3-Oxostearoyl-[acp] + Acyl-carrier protein + CO2 (R07762, EC 2.3.1.179, 2.3.1.41). Catalysed by 3-oxoacyl-[acyl-carrier-protein] synthase I: APT59_15315, APT59_19060; 3-oxoacyl-[acyl-carrier-protein] synthase II: APT59_15830, APT59_19075.
  3-Oxostearoyl-[acp] <=> (3R)-3-Hydroxyoctadecanoyl-[acyl-carrier protein]. 3-Oxostearoyl-[acp] + NADPH + H+ <=> (3R)-3-Hydroxyoctadecanoyl-[acyl-carrier protein] + NADP+ (R07763, EC 1.1.1.100). Catalysed by 3-oxoacyl-[acyl-carrier protein] reductase: APT59_09340, APT59_10725, APT59_14905, APT59_15365, fabG, APT59_18735.
  (3R)-3-Hydroxyoctadecanoyl-[acyl-carrier protein] <=> (2E)-Octadecenoyl-[acp]. (3R)-3-Hydroxyoctadecanoyl-[acyl-carrier protein] <=> (2E)-Octadecenoyl-[acp] + H2O (R07764, EC 2.3.1.-, 4.2.1.-). Catalysed by 3-hydroxyacyl-[acyl-carrier-protein] dehydratase: APT59_06175.
  (2E)-Octadecenoyl-[acp] <=> Octadecanoyl-[acyl-carrier protein]. (2E)-Octadecenoyl-[acp] + NADH + H+ <=> Octadecanoyl-[acyl-carrier protein] + NAD+ (R07765, EC 1.3.1.9). Catalysed by enoyl-[acyl-carrier protein] reductase I: APT59_10940.
  Retinol <=> Retinal. Retinol + NAD+ <=> Retinal + NADH + H+ (R02124, EC 1.1.1.1). Catalysed by alcohol dehydrogenase: APT59_18550; S-(hydroxymethyl)glutathione dehydrogenase / alcohol dehydrogenase: APT59_06240; alcohol dehydrogenase, propanol-preferring: APT59_18550, APT59_19780.
  Links beta-Carotene and Zeaxanthin. beta-Carotene + 4 Reduced ferredoxin + 2 H+ + 2 Oxygen <=> Zeaxanthin + 4 Oxidized ferredoxin + 2 H2O (R09747, EC 1.14.15.24). Catalysed by beta-carotene 3-hydroxylase: APT59_08100.
  CoA <=> Acyl-carrier protein. CoA + Apo-[acyl-carrier protein] <=> Adenosine 3',5'-bisphosphate + Acyl-carrier protein (R01625, EC 2.7.8.7). Catalysed by enterobactin synthetase component D / holo-[acyl-carrier protein] synthase: APT59_15330.
  Acyl-carrier protein <=> Pantetheine 4'-phosphate. Acyl-carrier protein + H2O <=> Pantetheine 4'-phosphate + Apo-[acyl-carrier protein] (R01623, EC 3.1.4.14). Catalysed by acyl carrier protein phosphodiesterase: APT59_03535.
  Pantetheine 4'-phosphate <=> Dephospho-CoA. Dephospho-CoA + H2O <=> Pantetheine 4'-phosphate + AMP (R03036, EC 3.6.1.9). Catalysed by nucleoside triphosphate diphosphatase: APT59_13865.
  Acetoacetyl-CoA <=> Acetoacetate. Succinyl-CoA + Acetoacetate <=> Succinate + Acetoacetyl-CoA (R00410, EC 2.8.3.5). Catalysed by 3-oxoacid CoA-transferase subunit A: APT59_07935; 3-oxoacid CoA-transferase subunit B: APT59_07930.
  Acetoacetyl-CoA <=> (S)-3-Hydroxybutanoyl-CoA. (S)-3-Hydroxybutanoyl-CoA + NADP+ <=> Acetoacetyl-CoA + NADPH + H+ (R01976, EC 1.1.1.157). Catalysed by 3-hydroxybutyryl-CoA dehydrogenase: APT59_07955, APT59_12610.
  (S)-3-Hydroxybutanoyl-CoA <=> (R)-3-Hydroxybutanoyl-CoA (R03276, EC 5.1.2.3). Catalysed by 3-hydroxyacyl-CoA dehydrogenase / enoyl-CoA hydratase / 3-hydroxybutyryl-CoA epimerase / enoyl-CoA isomerase: fadB.
  3-Oxopropanoate <=> beta-Alanine. L-Alanine + 3-Oxopropanoate <=> Pyruvate + beta-Alanine (R00907, EC 2.6.1.18). Catalysed by beta-alanine--pyruvate transaminase: APT59_14915.
  Propanoyl-CoA <=> 2-Methylacetoacetyl-CoA. Propanoyl-CoA + Acetyl-CoA <=> CoA + 2-Methylacetoacetyl-CoA (R00927, EC 2.3.1.16). Catalysed by acetyl-CoA acyltransferase: fadA.
  Propanoyl-CoA <=> Enzyme N6-(S-propyldihydrolipoyl)lysine. Propanoyl-CoA + Enzyme N6-(dihydrolipoyl)lysine <=> CoA + Enzyme N6-(S-propyldihydrolipoyl)lysine (R10998, EC 2.3.1.168). Catalysed by 2-oxoisovalerate dehydrogenase E2 component (dihydrolipoyl transacylase): APT59_09000.
  Fumarate <=> L-Aspartate. L-Aspartate <=> Fumarate + Ammonia (R00490, EC 4.3.1.1). Catalysed by aspartate ammonia-lyase: aspA (APT59_21780).
  L-Glutamate <=> L-Glutamine. L-Glutamine + H2O <=> L-Glutamate + Ammonia (R00256, EC 3.5.1.2, 6.3.5.5). Catalysed by glutaminase: APT59_03665; carbamoyl-phosphate synthase large subunit: carB; carbamoyl-phosphate synthase small subunit: APT59_02270.
  2-Oxoglutaramate <=> 2-Oxoglutarate. 2-Oxoglutaramate + H2O <=> 2-Oxoglutarate + Ammonia (R00269, EC 3.5.1.3). Catalysed by omega-amidase: APT59_16345.
  L-Glutamate <=> D-Glutamate (R00260, EC 5.1.1.3). Catalysed by glutamate racemase: APT59_02815.
  2-Oxoglutarate <=> L-Glutamate. 2 L-Glutamate + NADP+ <=> L-Glutamine + 2-Oxoglutarate + NADPH + H+ (R00114, EC 1.4.1.13). Catalysed by glutamate synthase (NADPH) large chain: gltB; glutamate synthase (NADPH) small chain: APT59_03165.
  L-Glutamate <=> (S)-1-Pyrroline-5-carboxylate. (S)-1-Pyrroline-5-carboxylate + NAD+ + 2 H2O <=> L-Glutamate + NADH + H+ (R00707, EC 1.2.1.88). Catalysed by RHH-type transcriptional regulator, proline utilization regulon repressor / proline dehydrogenase / delta 1-pyrroline-5-carboxylate dehydrogenase: putA.
  2-Oxoglutarate <=> L-Glutamate. L-Glutamate + NAD+ + H2O <=> 2-Oxoglutarate + Ammonia + NADH + H+ (R00243, EC 1.4.1.2). Catalysed by glutamate dehydrogenase: APT59_06755.
  Glyoxylate <=> Glycolate. Glycolate + NADP+ <=> Glyoxylate + NADPH + H+ (R00465, EC 1.1.1.79). Catalysed by glyoxylate/hydroxypyruvate/2-ketogluconate reductase: APT59_03840; glyoxylate/hydroxypyruvate reductase: APT59_10590.
  (4R)-4-Hydroxy-2-oxoglutarate <=> L-erythro-4-Hydroxyglutamate. L-erythro-4-Hydroxyglutamate + 2-Oxoglutarate <=> (4R)-4-Hydroxy-2-oxoglutarate + L-Glutamate (R05052, EC 2.6.1.1). Catalysed by aspartate aminotransferase: APT59_05455.
  L-erythro-4-Hydroxyglutamate <=> L-1-Pyrroline-3-hydroxy-5-carboxylate. L-1-Pyrroline-3-hydroxy-5-carboxylate + NAD+ + 2 H2O <=> L-erythro-4-Hydroxyglutamate + NADH + H+ (R04444, EC 1.2.1.88). Catalysed by RHH-type transcriptional regulator, proline utilization regulon repressor / proline dehydrogenase / delta 1-pyrroline-5-carboxylate dehydrogenase: putA.
  L-erythro-4-Hydroxyglutamate <=> L-1-Pyrroline-3-hydroxy-5-carboxylate. L-1-Pyrroline-3-hydroxy-5-carboxylate + NADP+ + 2 H2O <=> L-erythro-4-Hydroxyglutamate + NADPH + H+ (R04445, EC 1.2.1.88). Catalysed by RHH-type transcriptional regulator, proline utilization regulon repressor / proline dehydrogenase / delta 1-pyrroline-5-carboxylate dehydrogenase: putA.
  L-erythro-4-Hydroxyglutamate <=> L-4-Hydroxyglutamate semialdehyde. L-erythro-4-Hydroxyglutamate + NADH + H+ <=> L-4-Hydroxyglutamate semialdehyde + NAD+ + H2O (R05051, EC 1.2.1.88). Catalysed by RHH-type transcriptional regulator, proline utilization regulon repressor / proline dehydrogenase / delta 1-pyrroline-5-carboxylate dehydrogenase: putA.
  Glyoxylate <=> Glycolate. Glycolate + Acceptor <=> Glyoxylate + Reduced acceptor (R00476, EC 1.1.99.14). Catalysed by glycolate dehydrogenase FAD-linked subunit: APT59_21240; glycolate dehydrogenase FAD-binding subunit: glcE; glycolate dehydrogenase iron-sulfur subunit: glcF.
  Glycolaldehyde <=> Glycolate. Glycolaldehyde + NAD+ + H2O <=> Glycolate + NADH + H+ (R01333, EC 1.2.1.21). Catalysed by lactaldehyde dehydrogenase / glycolaldehyde dehydrogenase: APT59_11885.
  Pyridoxine <=> Pyridoxine phosphate. ATP + Pyridoxine <=> ADP + Pyridoxine phosphate (R01909, EC 2.7.1.35). Catalysed by pyridoxine kinase: APT59_16225.
  Glycine <=> L-Threonine. L-Threonine <=> Glycine + Acetaldehyde (R00751, EC 4.1.2.48). Catalysed by threonine aldolase: APT59_07550, APT59_21040.
  Oxaloacetate <=> Pyruvate. Oxaloacetate <=> Pyruvate + CO2 (R00217, EC 4.1.1.112). Catalysed by oxaloacetate decarboxylase: APT59_20885.
  Acetate <=> Acetyl-CoA. ATP + Acetate + CoA <=> ADP + Acetyl-CoA + Orthophosphate (R00229, EC 6.2.1.13). Catalysed by acetate---CoA ligase (ADP-forming): APT59_12315.
  Acetate <=> Acetyl adenylate. ATP + Acetate <=> Diphosphate + Acetyl adenylate (R00316, EC 6.2.1.1). Catalysed by acetyl-CoA synthetase: APT59_02040, APT59_05685, APT59_09065.
  Acetyl adenylate <=> Acetyl-CoA. Acetyl adenylate + CoA <=> AMP + Acetyl-CoA (R00236, EC 6.2.1.1). Catalysed by acetyl-CoA synthetase: APT59_02040, APT59_05685, APT59_09065.
  Acetaldehyde <=> Acetate. Acetaldehyde + NAD+ + H2O <=> Acetate + NADH + H+ (R00710, EC 1.2.1.3). Catalysed by aldehyde dehydrogenase (NAD+): APT59_10535, APT59_19430.
  Acetaldehyde <=> Acetate. Acetaldehyde + NADP+ + H2O <=> Acetate + NADPH + H+ (R00711, EC 1.2.1.-). Catalysed by aldehyde dehydrogenase: APT59_19775.
